AGORA2 Helicobacter pylori GAM231Ai: Exchange/demand reaction
Organism: Helicobacter pylori GAM231Ai
124 reactions and 105 genes.
Reactions are grouped by the subsystem they have in other AGORA2 strains.

1. Demand for ATP, Cytosolic
   ATP + H2O => ADP + H+ + phosphate  (cytoplasm)

2. DNA replication
   => DNA replication  (cytoplasm)
   Genes: unknown gene and HMPREF1405_RS07915 and unknown gene and (WP_001942290.1 or HMPREF1405_RS08270) and HMPREF1405_RS07515 and HMPREF1405_RS09180 and unknown gene and (HMPREF1405_RS02645 or WP_001941371.1) and unknown genes and (HMPREF1405_RS03930 or HMPREF1405_RS07250 or HMPREF1405_RS09575 or WP_001941587.1) and HMPREF1405_RS09420 and unknown gene and (WP_000482439.1 or HMPREF1405_RS05700) and HMPREF1405_RS09115 and unknown gene and (WP_001942587.1 or HMPREF1405_RS10025) and unknown genes and HMPREF1405_RS08275

3. Protein biosynthesis
   => Protein biosynthesis  (cytoplasm)
   Genes: HMPREF1405_RS04110 and HMPREF1405_RS08490 and HMPREF1405_RS05950 and HMPREF1405_RS05925 and HMPREF1405_RS07980 and HMPREF1405_RS06720 and HMPREF1405_RS05450 and (WP_001942487.1 or HMPREF1405_RS09470) and HMPREF1405_RS05375 and HMPREF1405_RS08935 and HMPREF1405_RS09390 and HMPREF1405_RS05390 and HMPREF1405_RS05340 and HMPREF1405_RS02455 and HMPREF1405_RS04855 and HMPREF1405_RS04455 and HMPREF1405_RS03910 and HMPREF1405_RS05395 and HMPREF1405_RS03555 and HMPREF1405_RS05035 and HMPREF1405_RS05425 and HMPREF1405_RS05970 and HMPREF1405_RS05975 and HMPREF1405_RS07815 and HMPREF1405_RS03895 and HMPREF1405_RS08315 and unknown gene and HMPREF1405_RS0102115 and unknown gene and HMPREF1405_RS05720 and HMPREF1405_RS09830 and HMPREF1405_RS05420 and HMPREF1405_RS05455 and HMPREF1405_RS05695 and HMPREF1405_RS05330 and HMPREF1405_RS04515 and HMPREF1405_RS04140 and HMPREF1405_RS05365 and HMPREF1405_RS08510 and unknown gene and HMPREF1405_RS05345 and HMPREF1405_RS05355 and HMPREF1405_RS05030 and HMPREF1405_RS05415 and HMPREF1405_RS05410 and HMPREF1405_RS0102035 and HMPREF1405_RS05385 and HMPREF1405_RS03630 and HMPREF1405_RS05705 and (WP_001941466.1 or HMPREF1405_RS03230) and HMPREF1405_RS09255 and HMPREF1405_RS06900 and HMPREF1405_RS05400 and HMPREF1405_RS05445 and HMPREF1405_RS05350 and HMPREF1405_RS07595 and HMPREF1405_RS06215 and HMPREF1405_RS06985 and HMPREF1405_RS05405 and HMPREF1405_RS05955 and HMPREF1405_RS04440 and HMPREF1405_RS05995 and HMPREF1405_RS05380 and HMPREF1405_RS04105 and HMPREF1405_RS05360 and HMPREF1405_RS05370 and HMPREF1405_RS05335 and HMPREF1405_RS07525 and HMPREF1405_RS03900 and HMPREF1405_RS05660 and HMPREF1405_RS09335 and HMPREF1405_RS09260 and HMPREF1405_RS02490 and HMPREF1405_RS05465 and HMPREF1405_RS08520 and HMPREF1405_RS05960 and HMPREF1405_RS06650

4. RNA transcription
   => RNA transcription  (cytoplasm)
   Genes: unknown gene and HMPREF1405_RS08495 and HMPREF1405_RS07650 and unknown genes and (WP_001942238.1 or HMPREF1405_RS07975) and unknown gene and HMPREF1405_RS05965 and (WP_025454091.1 or HMPREF1405_RS04085) and (WP_001883709.1 or HMPREF1405_RS09850) and HMPREF1405_RS05460 and HMPREF1405_RS05965 and HMPREF1405_RS07400

Boundary reactions, cytoplasm, leaves the system: 4-Hydroxy-benzyl alcohol; 5-deoxyribose; 5-Methylthio-D-ribose; S-Adenosyl-4-methylthio-2-oxobutanoate; Sodium; Biotin; 5-Deoxyadenosine; L-homocysteine.

Boundary reactions, cytoplasm, both ways: 4,5-dihydroxy-2,3-pentanedione; Produced biomass; Sulfur.

Boundary reactions, extracellular, both ways: 7-Aminoclonazepam; chenodeoxycholate; Acetate; Acetoacetate; Adenosylcobalamin; 2-Oxoglutarate; L-alanine; L-alanyl-L-aspartate; L-alanyl-L-glutamine; L-alanyl-L-glutamate; L-alanylglycine; L-alanyl-L-histidine; L-alanyl-L-leucine; L-alanyl-L-threonine; 7-Amino Nitrozepam; L-arginine; L-asparagine; L-aspartate; Biotin; Butyrate; benzoate; Benzamide; calcium(2+); L-cysteinylglycine; Chloramphenicol; Cholate; Chloride; Carbon dioxide; Co2+; Cu2+; L-cysteine; Clonazepam; deoxycholic acid; glycochenodeoxycholate; Fe2+; Fe3+; Folate; Fumarate; D-Galactose; glycocholate; D-glucose; D-gluconate; L-glutamine; L-glutamate; Glycine; Glycyl-L-asparagine; Glycyl-L-aspartate; glycine betaine; Glycerol; Gly-Cys; Glycyl-L-glutamine; Glycyl-L-glutamate; Glycylleucine; Glycyl-L-methionine; Glycylphenylalanine; Glycylproline; Glycyl-L-tyrosine; proton; Water; Hydrogen sulfide; L-histidine; Hypoxanthine; L-isoleucine; potassium; L-lactate; L-leucine; L-lysine; L-malate; D-Methionine; L-methionine; L-methionyl-L-alanine; L-methionine-R-sulfoxide; L-Methionine Sulfoxide; magnesium; Mn2+; Menaquinone 8; Sodium; Nicotinate; Nicotinamide; Nitrosochloramphenicol; Ammonium; nickel; Nitrite; Nitrazepam, Benzalin, Neozepam; O2; L-phenylalanine; Protoheme; hydrogenphosphate; Pimelate; (R)-Pantothenate; Diphosphate; L-proline; Putrescine; Pyridoxine; Pyruvate; Riboflavin; L-serine; sulfate; Spermidine; Succinate; Taurine; taurocholate; taurochenodeoxycholate; Taurodeoxycholic acid; Thiamin; Thymidine; Urea; L-valine; Zinc.